Miscellaneous in Streptococcus agalactiae FSL S3 034
Subsystem of AGORA2 Streptococcus agalactiae FSL S3 034, a genome-scale metabolic model of Streptococcus agalactiae FSL S3 034, version 2.01. It holds 9 reactions and 14 genes.

1. D-Glyceraldehyde 3-phosphate phosphatase
   L-arginine + Glyceraldehyde 3-phosphate <=> H+ + L-N2-(2-Carboxyethyl)arginine + phosphate  (cytosol)
   Genes: SAG0019_RS0111605 or WP_001226232.1 or WP_000357880.1 or SAG0019_RS0111720

2. Carboxylic Acid Dissociation, EC 4.2.1.1
   CO2 + H2O <=> H+ + Bicarbonate  (cytosol)
   Genes: SAG0019_RS0105630 or (QOR44_RS00825 [WP_000214743.1] or WP_000683378.1)
   MetaNetX MNXR2856

3. S-Adenosyl-L-Methionine:tRNA Guanine N7-Methyltransferase;, EC 2.1.1.33
   tRNA-Containing-N7-Methylguanine + S-Adenosyl-L-homocysteine + H+ <=> tRNA-Guanine + S-Adenosyl-L-methionine  (cytosol)
   Genes: WP_000020264.1 or WP_000176349.1 or WP_017768119.1
   Rhea 42711; KEGG R00600

4. alcohol:NAD+ oxidoreductase
   2-Hydroxymethylnaphthalene + NAD+ <=> 2-Naphthaldehyde + H+ + NADH  (cytosol)
   Genes: WP_001200715.1 or SAG0019_RS0105025 or SAG0019_RS0105030

5. alcohol:NAD+ oxidoreductase
   1-Hydroxymethylnaphthalene + NAD+ <=> 1-Naphthaldehyde + H+ + NADH  (cytosol)
   Genes: WP_001200715.1 or SAG0019_RS0105025 or SAG0019_RS0105030

6. primary_alcohol:NAD+ oxidoreductase
   Primary alcohol + NAD+ <=> Aldehyde + H+ + NADH  (cytosol)
   Genes: SAG0019_RS0105030 or SAG0019_RS0105025 or WP_001200715.1

7. Secondary_alcohol:NAD+ oxidoreductase
   Secondary alcohol + NAD+ <=> H+ + Ketone + NADH  (cytosol)
   Genes: SAG0019_RS0105025 or SAG0019_RS0105030 or WP_001200715.1

8. CTP:D-Tagatose 6-Phosphate 1-Phosphotransferase
   D-tagatofuranose 6-phosphate(2-) + CTP <=> D-tagatofuranose 1,6-bisphosphate(4-) + CDP + H+  (cytosol)
   Genes: SAG0019_RS0107655
   MetaNetX MNXR105355

9. ITP:D-Tagatose 6-Phosphate 1-Phosphotransferase
   D-tagatofuranose 6-phosphate(2-) + ITP(3-) <=> D-tagatofuranose 1,6-bisphosphate(4-) + H+ + IDP(3-)  (cytosol)
   Genes: SAG0019_RS0107655
   MetaNetX MNXR105356